One subsystem of blankName (saracardoso/Metabolic_Models), a genome-scale metabolic model of Homo sapiens: 8 reactions and 205 genes.

1. MAR07624, EC 3.2.2.19
   [protein]-omega-N-(ADP-D-ribosyl)-L-arginine + H2O => [protein]-L-arginine + ADP-ribose  (cytosol)
   Genes: ADPRH
   KEGG R07626; MetaNetX MNXR111228 Closed in the default model.

2. MAR07622, EC 3.5.3.15
   [protein]-L-arginine + H2O => [protein]-L-citrulline + NH4+  (cytosol)
   Genes: PADI2 or PADI3 or PADI1 or PADI4 or PADI6
   KEGG R02621; MetaNetX MNXR107622 Closed in the default model.

3. MAR09735
   [protein]-L-citrulline + H2O => [protein] + citrulline  (cytosol) Closed in the default model.

4. MAR07282
   [protein] + asparagine => [protein]-L-asparagine + H2O  (cytosol)

5. MAR07621
   [protein] + arginine => [protein]-L-arginine + H2O  (cytosol) Closed in the default model.

6. MAR07626, EC 3.2.2.19
   H2O + N(omega)-(ADP-D-ribosyl)-L-arginine => ADP-ribose + arginine  (cytosol)
   Genes: ADPRH
   KEGG R01886; MetaNetX MNXR107218 Closed in the default model.

7. MAR07617, EC 2.7.10.1, 2.7.10.2, 2.7.12.1, 2.7.12.2
   [protein]-L-tyrosine + ATP => [protein]-tyrosine-phosphate + ADP + H+  (cytosol)
   Genes: (ERBB2 and EGFR) or (MAP2K2 and MAP2K1) or (PTK2B and EPHA1 and LCK) or (FLT4 and KDR) or FGR or MATK or DYRK4 or BTK or FYN or CLK1 or INSRR or MUSK or MAP2K3 or EPHA3 or ROS1 or STYK1 or TNK2 or LTK or ERBB3 or MAP2K4 or TIE1 or FGFR2 or FGFR3 or TESK2 or EPHA8 or TXK or MAP2K7 or FGFR1 or EPHA6 or TYRO3 or JAK2 or ABL1 or PTK6 or HCK or BMX or FLT1 or CSK or DYRK1B or TYK2 or JAK3 or MET or EPHB6 or TESK1 or MAP2K6 or FRK or PTK7 or TTK or CLK4 or ITK or PDGFRB or ZAP70 or EPHA4 or TEK or FLT3 or SRMS or DYRK2 or EPHB2 or PDGFRA or EPHA7 or TEC or BLK or MAP2K5 or IGF1R or NTRK3 or LMTK3 or EPHA2 or ABL2 or DYRK3 or EPHA5 or NTRK2 or FER or MERTK or EPHB1 or KIT or DYRK1A or FGFR4 or JAK1 or DDR2 or RYK or MST1R or LMTK2 or SYK or RET or AXL or SPRYD3 or PBK or ROR2 or PTK2 or ALK or INSR or PEAK1 or TNK1 or YES1 or CLK2 or ERBB4 or CLK3 or FES or CSF1R or EPHB3 or EPHA10 or ROR1 or EPHB4 or SRC or NTRK1 or DDR1 or INSL3 or LYN or PRAG1
   KEGG R02584; MetaNetX MNXR107595 Closed in the default model.

8. MAR07618, EC 3.1.3.48
   [protein]-tyrosine-phosphate + H2O => [protein]-L-tyrosine + Pi  (cytosol)
   Genes: PTPRN or PTPRU or EYA2 or PTPN3 or PTPN21 or PTPN18 or PTPN23 or CDC14A or DUSP13B or PTPRH or PTPRC or CDC14B or DUSP12 or SSH1 or PTPN4 or MTMR3 or CDKN3 or CDC25B or EYA1 or PTPRS or PTPRZ1 or DUSP3 or PTPMT1 or PTPN5 or DUSP16 or PTPN6 or PTP4A1 or EYA4 or EPM2A or DUSP22 or DNAJC6 or DUSP1 or DUSP4 or PTPRB or PTPN12 or STYXL1 or DUSP9 or PTPRE or PTPRA or DUSP26 or PTPN22 or DUSP5 or DUSP6 or SSH2 or PTPRF or DUSP10 or ACP1 or PTPN7 or DUSP11 or PTPRG or PTPRJ or DUSP15 or PTPRO or PTPN14 or PTPRK or PTPRR or PTPRD or PTPRN2 or DUSP2 or PTPDC1 or EYA3 or CDC25C or DUSP23 or DUSP19 or PTPN13 or CDC25A or DUSP7 or DUSP18 or PTPN9 or FRMPD2 or SSH3 or PTPRM or PTPN2 or PTPN11 or PTP4A2 or PTP4A3 or DUSP8 or DUSP28 or DUSP29 or DUSP21 or PTPRT or PTPN1 or STYXL2 or CHMP4A or TPTE or DUSP14
   KEGG R02585; MetaNetX MNXR107596 Closed in the default model.

Subsystem: Protein modification